One subsystem of Rectum.out.p_ctg.gfa.seq.fa.len.linear.fa.bin.721 (ParkinsonLab/ChickenGIT_modeling), a genome-scale metabolic model of an organism or community that the file does not name: 8 reactions and 1 gene.

1. Acetamide amidohydrolase, EC 3.5.1.4
   H2O + Acetamide → NH3 + Acetate  (cytosol)
   Genes: sequence_2_1083120_1084544
   KEGG R00321; MetaNetX MNXR95815

2. 2-phenylacetamide amidohydrolase, EC 3.5.1.4
   H2O + H+ + 2-Phenylacetamide → NH3 + PACT  (cytosol)
   Genes: sequence_2_1083120_1084544
   KEGG R02540; MetaNetX MNXR95813

3. Indole-3-acetamide amidohydrolase, EC 3.5.1.4
   H2O + Indole-3-acetamide → NH3 + Indoleacetate  (cytosol)
   Genes: sequence_2_1083120_1084544
   KEGG R03096; MetaNetX MNXR95814

4. 4-Guanidinobutanamide amidohydrolase, EC 3.5.1.4
   H2O + 4-Guanidinobutanamide → NH3 + 4-Guanidinobutanoate  (cytosol)
   Genes: sequence_2_1083120_1084544
   KEGG R03180; MetaNetX MNXR95812

5. AMID5, EC 3.5.1.4
   H2O + Acrylamide → NH3 + Acrylate  (cytosol)
   Genes: sequence_2_1083120_1084544
   KEGG R05551; MetaNetX MNXR95816

6. Acylamide aminohydrolase, EC 3.5.1.4
   H2O + Benzamide → NH3 + Benzoate  (cytosol)
   Genes: sequence_2_1083120_1084544
   KEGG R05590; MetaNetX MNXR109702

7. Monocarboxylic acid amide amidohydrolase, EC 3.5.1.4
   H2O + Monocarboxylic acid amide → NH3 + Carboxylic acid  (cytosol)
   Genes: sequence_2_1083120_1084544
   KEGG R03909; MetaNetX MNXR108518

8. Nicotinamidase, EC 3.5.1.4
   H2O + Nicotinamide → NH3 + Niacin  (cytosol)
   Genes: sequence_2_1083120_1084544

Subsystem: indole-3-acetate biosynthesis III (bacteria)